One subsystem of S32_minglc_871_04-11-2021 (andreas-wagner-uzh/community-assembly-2022), a genome-scale metabolic model of an organism or community that the file does not name: 3 reactions.
The model file names no subsystems; reactions are grouped by the subsystem or pathway that their identifiers have in BiGG, VMH, KEGG or MetaCyc, so a group may be only a fragment of its pathway.

reaction | equation | compartment | EC | gene rule | PMID
NADPH:nitrate oxidoreductase | NADPH + H+ + no3 → H2O + NADP + no2 | cytosol | - | - | -
NADH:nitrate oxidoreductase | NADH + H+ + no3 → H2O + NAD + no2 | cytosol | - | - | -
Carbonic acid hydro-lyase | H2CO3 ⇌ H2O + CO2 | cytosol | - | - | -

Subsystem: Nitrogen metabolism